One subsystem of AGORA2 Escherichia coli O10K5LH4 str ATCC 23506, a genome-scale metabolic model of Escherichia coli O10K5LH4 str ATCC 23506, version 2.01: 1158 reactions (part 5 of 6).

reaction | equation | compartment | EC | gene rule | PMID
manganese transport in via proton symport, periplasmatic | H+ [periplasm] + Mn2+ [periplasm] => H+ [cytosol] + Mn2+ [cytosol] | several | - | - | -
D-Mannitol diffusion extracellular to periplasm | D-Mannitol [extracellular space] <=> D-Mannitol [periplasm] | several | - | - | -
mannitol transport via PEP:Pyr PTS, periplasmatic | D-Mannitol [periplasm] + Phosphoenolpyruvate [cytosol] => D-Mannitol 1-phosphate [cytosol] + Pyruvate [cytosol] | several | - | - | -
3-(n-Morpholino)Propanesulfonic Acid diffusion extracellular to periplasm | 3-(n-Morpholino)Propanesulfonic Acid [extracellular space] <=> 3-(n-Morpholino)Propanesulfonic Acid [periplasm] | several | - | - | -
MOPS transport via ABC system, periplasmatic | ATP [cytosol] + H2O [cytosol] + 3-(n-Morpholino)Propanesulfonic Acid [periplasm] => ADP [cytosol] + H+ [cytosol] + 3-(n-Morpholino)Propanesulfonic Acid [cytosol] + phosphate [cytosol] | several | - | - | -
Menaquinone 7 secretion, periplasmatic | Menaquinone 7 [cytosol] => Menaquinone 7 [periplasm] | several | - | - | -
Menaquinone 7 diffusion extracellular to periplasm | Menaquinone 7 [extracellular space] <=> Menaquinone 7 [periplasm] | several | - | - | -
Morphine 3-Glucuronide diffusion extracellular to periplasm | Morphine 3-Glucuronide [extracellular space] <=> Morphine 3-Glucuronide [periplasm] | several | - | - | -
Glucuronate transport in via proton symport Morphine 3-Glucuronide, periplasmatic | H+ [periplasm] + Morphine 3-Glucuronide [periplasm] => H+ [cytosol] + Morphine 3-Glucuronide [cytosol] | several | - | - | -
Morphine 6-Glucuronide diffusion extracellular to periplasm | Morphine 6-Glucuronide [extracellular space] <=> Morphine 6-Glucuronide [periplasm] | several | - | - | -
Glucuronate transport in via proton symport Morphine 6-Glucuronide, periplasmatic | H+ [periplasm] + Morphine 6-Glucuronide [periplasm] => H+ [cytosol] + Morphine 6-Glucuronide [cytosol] | several | - | - | -
beta-glucuronidase reaction product export Morphine, periplasmatic | Morphine [cytosol] => Morphine [periplasm] | several | - | - | -
Morphine diffusion extracellular to periplasm | Morphine [extracellular space] <=> Morphine [periplasm] | several | - | - | -
methanesulfonate diffusion extracellular to periplasm | methanesulfonate [extracellular space] <=> methanesulfonate [periplasm] | several | - | - | -
methanesulfonate transport via ABC system (periplasm), periplasmatic | ATP [cytosol] + H2O [cytosol] + methanesulfonate [periplasm] => ADP [cytosol] + H+ [cytosol] + methanesulfonate [cytosol] + phosphate [cytosol] | several | - | - | -
Transport of Thf, Extracellular , periplasmatic | 5-Methyltetrahydrofolate [cytosol] => 5-Methyltetrahydrofolate [periplasm] | several | - | - | -
Metronidazole Beta-D-Glucuronide diffusion extracellular to periplasm | Metronidazole Beta-D-Glucuronide [extracellular space] <=> Metronidazole Beta-D-Glucuronide [periplasm] | several | - | - | -
Glucuronate transport in via proton symport Metronidazole Beta-D-Glucuronide, periplasmatic | H+ [periplasm] + Metronidazole Beta-D-Glucuronide [periplasm] => H+ [cytosol] + Metronidazole Beta-D-Glucuronide [cytosol] | several | - | - | -
beta-glucuronidase reaction product export Metronidazole, periplasmatic | Metronidazole [cytosol] => Metronidazole [periplasm] | several | - | - | -
Metronidazole diffusion extracellular to periplasm | Metronidazole [extracellular space] <=> Metronidazole [periplasm] | several | - | - | -
Sodium diffusion extracellular to periplasm | Sodium [extracellular space] <=> Sodium [periplasm] | several | - | - | -
Nicotinic acid transport by proton symport reversible, periplasmatic | H+ [cytosol] + Nicotinate [cytosol] <=> H+ [periplasm] + Nicotinate [periplasm] | several | - | - | -
Nicotinate diffusion extracellular to periplasm | Nicotinate [extracellular space] <=> Nicotinate [periplasm] | several | - | - | -
Sodium Proton Antiporter (H:Na Is 1:1), periplasmatic | H+ [periplasm] + Sodium [cytosol] <=> H+ [cytosol] + Sodium [periplasm] | several | - | - | -
Nicotinamide transport by proton symport reversible, periplasmatic | H+ [cytosol] + Nicotinamide [cytosol] <=> H+ [periplasm] + Nicotinamide [periplasm] | several | - | - | -
Nicotinamide diffusion extracellular to periplasm | Nicotinamide [extracellular space] <=> Nicotinamide [periplasm] | several | - | - | -
Nitrosochloramphenicol diffusion extracellular to periplasm | Nitrosochloramphenicol [extracellular space] <=> Nitrosochloramphenicol [periplasm] | several | - | - | -
Transport of Ammonium ion, periplasmatic | Ammonium [periplasm] <=> Ammonium [cytosol] | several | - | - | -
Ammonium diffusion extracellular to periplasm | Ammonium [extracellular space] <=> Ammonium [periplasm] | several | - | - | -
NMN diffusion extracellular to periplasm | NMN [extracellular space] <=> NMN [periplasm] | several | - | - | -
NMN permease, periplasmatic | NMN [periplasm] => NMN [cytosol] | several | - | - | -
Nitrite diffusion extracellular to periplasm | Nitrite [extracellular space] <=> Nitrite [periplasm] | several | - | - | -
nitrite transport in via proton symport, irreversible, periplasmatic | H+ [periplasm] + Nitrite [periplasm] => H+ [cytosol] + Nitrite [cytosol] | several | - | - | -
nitrate transport in via nitrite antiport, periplasmatic | Nitrite [cytosol] + Nitrate [periplasm] => Nitrite [periplasm] + Nitrate [cytosol] | several | - | - | -
Nitrate diffusion extracellular to periplasm | Nitrate [extracellular space] <=> Nitrate [periplasm] | several | - | - | -
nitrate transport via ABC system, periplasmatic | ATP [cytosol] + H2O [cytosol] + Nitrate [periplasm] => ADP [cytosol] + H+ [cytosol] + Nitrate [cytosol] + phosphate [cytosol] | several | 3.6.3.26 | - | -
Nisoldipine (M5) Glucuronide diffusion extracellular to periplasm | Nisoldipine (M5) Glucuronide [extracellular space] <=> Nisoldipine (M5) Glucuronide [periplasm] | several | - | - | -
Glucuronate transport in via proton symport Nisoldipine (M5) Glucuronide, periplasmatic | H+ [periplasm] + Nisoldipine (M5) Glucuronide [periplasm] => H+ [cytosol] + Nisoldipine (M5) Glucuronide [cytosol] | several | - | - | -
beta-glucuronidase reaction product export Nisoldipine (M5), periplasmatic | Nisoldipine (M5) [cytosol] => Nisoldipine (M5) [periplasm] | several | - | - | -
Nisoldipine (M5) diffusion extracellular to periplasm | Nisoldipine (M5) [extracellular space] <=> Nisoldipine (M5) [periplasm] | several | - | - | -
Norverapamil Glucuronide diffusion extracellular to periplasm | Norverapamil Glucuronide [extracellular space] <=> Norverapamil Glucuronide [periplasm] | several | - | - | -
Glucuronate transport in via proton symport Norverapamil Glucuronide, periplasmatic | H+ [periplasm] + Norverapamil Glucuronide [periplasm] => H+ [cytosol] + Norverapamil Glucuronide [cytosol] | several | - | - | -
Norverapamil diffusion extracellular to periplasm | Norverapamil [extracellular space] <=> Norverapamil [periplasm] | several | - | - | -
Nitrazepam, Benzalin, Neozepam diffusion extracellular to periplasm | Nitrazepam, Benzalin, Neozepam [extracellular space] <=> Nitrazepam, Benzalin, Neozepam [periplasm] | several | - | - | -
N-Hydroxylated Phenacetin Glucuronide diffusion extracellular to periplasm | N-Hydroxylated Phenacetin Glucuronide [extracellular space] <=> N-Hydroxylated Phenacetin Glucuronide [periplasm] | several | - | - | -
Glucuronate transport in via proton symport N-Hydroxylated Phenacetin Glucuronide, periplasmatic | N-Hydroxylated Phenacetin Glucuronide [periplasm] + H+ [periplasm] => N-Hydroxylated Phenacetin Glucuronide [cytosol] + H+ [cytosol] | several | - | - | -
beta-glucuronidase reaction product export N-Hydroxylated Phenacetin, periplasmatic | N-Hydroxylated Phenacetin [cytosol] => N-Hydroxylated Phenacetin [periplasm] | several | - | - | -
N-Hydroxylated Phenacetin diffusion extracellular to periplasm | N-Hydroxylated Phenacetin [extracellular space] <=> N-Hydroxylated Phenacetin [periplasm] | several | - | - | -
O2 transport in via diffusion, periplasmatic | O2 [periplasm] => O2 [cytosol] | several | - | - | -
O2 diffusion extracellular to periplasm | O2 [extracellular space] <=> O2 [periplasm] | several | - | - | -
octadecanoate (n-C18:0) diffusion extracellular to periplasm | octadecanoate (n-C18:0) [extracellular space] <=> octadecanoate (n-C18:0) [periplasm] | several | - | - | -
Octadecanoate transport via proton symport, periplasmatic | H+ [periplasm] + octadecanoate (n-C18:0) [periplasm] => H+ [cytosol] + octadecanoate (n-C18:0) [cytosol] | several | - | - | -
O-Desmethylepigalantamine Glucuronide diffusion extracellular to periplasm | O-Desmethylepigalantamine Glucuronide [extracellular space] <=> O-Desmethylepigalantamine Glucuronide [periplasm] | several | - | - | -
Glucuronate transport in via proton symport O-Desmethylepigalantamine Glucuronide, periplasmatic | H+ [periplasm] + O-Desmethylepigalantamine Glucuronide [periplasm] => H+ [cytosol] + O-Desmethylepigalantamine Glucuronide [cytosol] | several | - | - | -
beta-glucuronidase reaction product export O-Desmethylepigalantamine, periplasmatic | O-Desmethylepigalantamine [cytosol] => O-Desmethylepigalantamine [periplasm] | several | - | - | -
O-Desmethylepigalantamine diffusion extracellular to periplasm | O-Desmethylepigalantamine [extracellular space] <=> O-Desmethylepigalantamine [periplasm] | several | - | - | -
O-Desmethylgalantamine Glucuronide diffusion extracellular to periplasm | O-Desmethylgalantamine Glucuronide [extracellular space] <=> O-Desmethylgalantamine Glucuronide [periplasm] | several | - | - | -
Glucuronate transport in via proton symport O-Desmethylgalantamine Glucuronide, periplasmatic | H+ [periplasm] + O-Desmethylgalantamine Glucuronide [periplasm] => H+ [cytosol] + O-Desmethylgalantamine Glucuronide [cytosol] | several | - | - | -
beta-glucuronidase reaction product export O-Desmethylgalantamine, periplasmatic | O-Desmethylgalantamine [cytosol] => O-Desmethylgalantamine [periplasm] | several | - | - | -
O-Desmethylgalantamine diffusion extracellular to periplasm | O-Desmethylgalantamine [extracellular space] <=> O-Desmethylgalantamine [periplasm] | several | - | - | -
Etravarine Monohydroxylated Glucuronide (M7) diffusion extracellular to periplasm | Etravarine Monohydroxylated Glucuronide (M7) [extracellular space] <=> Etravarine Monohydroxylated Glucuronide (M7) [periplasm] | several | - | - | -
Glucuronate transport in via proton symport Etravarine Monohydroxylated Glucuronide (M7), periplasmatic | H+ [periplasm] + Etravarine Monohydroxylated Glucuronide (M7) [periplasm] => H+ [cytosol] + Etravarine Monohydroxylated Glucuronide (M7) [cytosol] | several | - | - | -
beta-glucuronidase reaction product export Etravarine Monohydroxylated (M1  M2  M3), periplasmatic | Etravarine Monohydroxylated (M1, M2, M3) [cytosol] => Etravarine Monohydroxylated (M1, M2, M3) [periplasm] | several | - | - | -
Etravarine Monohydroxylated (M1, M2, M3) diffusion extracellular to periplasm | Etravarine Monohydroxylated (M1, M2, M3) [extracellular space] <=> Etravarine Monohydroxylated (M1, M2, M3) [periplasm] | several | - | - | -
Phenobarbital O-Glucuronide diffusion extracellular to periplasm | Phenobarbital O-Glucuronide [extracellular space] <=> Phenobarbital O-Glucuronide [periplasm] | several | - | - | -
Glucuronate transport in via proton symport Phenobarbital O-Glucuronide, periplasmatic | H+ [periplasm] + Phenobarbital O-Glucuronide [periplasm] => H+ [cytosol] + Phenobarbital O-Glucuronide [cytosol] | several | - | - | -
beta-glucuronidase reaction product export P-Hydroxyphenobarbital, periplasmatic | P-Hydroxyphenobarbital [cytosol] => P-Hydroxyphenobarbital [periplasm] | several | - | - | -
P-Hydroxyphenobarbital diffusion extracellular to periplasm | P-Hydroxyphenobarbital [extracellular space] <=> P-Hydroxyphenobarbital [periplasm] | several | - | - | -
Oxalate secretion by diffusion, periplasmatic | oxalate(2-) [cytosol] => oxalate(2-) [periplasm] | several | - | - | -
oxalate(2-) diffusion extracellular to periplasm | oxalate(2-) [extracellular space] <=> oxalate(2-) [periplasm] | several | - | - | -
phenylacetate diffusion extracellular to periplasm | phenylacetate [extracellular space] <=> phenylacetate [periplasm] | several | - | - | -
phenylacetate transport in via proton symporter, periplasmatic | H+ [periplasm] + phenylacetate [periplasm] <=> H+ [cytosol] + phenylacetate [cytosol] | several | - | - | -
Lead diffusion extracellular to periplasm | Lead [extracellular space] <=> Lead [periplasm] | several | - | - | -
Lead (Pb+2) ABC transporter, periplasmatic | ATP [cytosol] + H2O [cytosol] + Lead [cytosol] => ADP [cytosol] + H+ [cytosol] + Lead [periplasm] + phosphate [cytosol] | several | - | - | -
p-Cresol diffusion extracellular to periplasm | p-Cresol [extracellular space] <=> p-Cresol [periplasm] | several | - | - | -
p-cresol transport via proton symport, periplasmatic | H+ [periplasm] + p-Cresol [periplasm] <=> H+ [cytosol] + p-Cresol [cytosol] | several | - | - | -
Protoheme diffusion extracellular to periplasm | Protoheme [extracellular space] <=> Protoheme [periplasm] | several | - | - | -
Heme transport via ABC system, periplasmatic | ATP [cytosol] + H2O [cytosol] + Protoheme [periplasm] => ADP [cytosol] + H+ [cytosol] + Protoheme [cytosol] + phosphate [cytosol] | several | - | - | -
L-phenylalanine diffusion extracellular to periplasm | L-phenylalanine [extracellular space] <=> L-phenylalanine [periplasm] | several | - | - | -
L-phenylalanine transport via proton symport, periplasmatic | H+ [periplasm] + L-phenylalanine [periplasm] => H+ [cytosol] + L-phenylalanine [cytosol] | several | - | - | -
Transport of L-Phenylalanine  via Diffusion, periplasmatic | L-phenylalanine [periplasm] <=> L-phenylalanine [cytosol] | several | - | - | -
3-(3-Hydroxyphenyl)Propionate Glucuronide diffusion extracellular to periplasm | 3-(3-Hydroxyphenyl)Propionate Glucuronide [extracellular space] <=> 3-(3-Hydroxyphenyl)Propionate Glucuronide [periplasm] | several | - | - | -
Glucuronate transport in via proton symport 3-(3-Hydroxyphenyl)Propionate Glucuronide, periplasmatic | H+ [periplasm] + 3-(3-Hydroxyphenyl)Propionate Glucuronide [periplasm] => H+ [cytosol] + 3-(3-Hydroxyphenyl)Propionate Glucuronide [cytosol] | several | - | - | -
beta-glucuronidase reaction product export 3-(3-hydroxyphenyl)propionate, periplasmatic | p-hydroxyphenylpropionic acid [cytosol] => p-hydroxyphenylpropionic acid [periplasm] | several | - | - | -
p-hydroxyphenylpropionic acid diffusion extracellular to periplasm | p-hydroxyphenylpropionic acid [extracellular space] <=> p-hydroxyphenylpropionic acid [periplasm] | several | - | - | -
Phenacetin Glucuronide diffusion extracellular to periplasm | Phenacetin Glucuronide [extracellular space] <=> Phenacetin Glucuronide [periplasm] | several | - | - | -
Glucuronate transport in via proton symport Phenacetin Glucuronide, periplasmatic | H+ [periplasm] + Phenacetin Glucuronide [periplasm] => H+ [cytosol] + Phenacetin Glucuronide [cytosol] | several | - | - | -
Pimelate diffusion extracellular to periplasm | Pimelate [extracellular space] <=> Pimelate [periplasm] | several | - | - | -
pimelate transport via diffusion, reversible, periplasmatic | Pimelate [periplasm] <=> Pimelate [cytosol] | several | - | - | -
phosphate transport via ABC system, periplasmatic | ATP [cytosol] + H2O [cytosol] + phosphate [periplasm] => ADP [cytosol] + H+ [cytosol] + 2 phosphate [cytosol] | several | - | - | -
PIt6b irreversible, periplasmatic | H+ [periplasm] + phosphate [periplasm] => H+ [cytosol] + phosphate [cytosol] | several | - | - | -
PIt7ir, periplasmatic | 3 Sodium [periplasm] + phosphate [periplasm] => 3 Sodium [cytosol] + phosphate [cytosol] | several | - | - | -
hydrogenphosphate diffusion extracellular to periplasm | phosphate [extracellular space] <=> phosphate [periplasm] | several | - | - | -
(R)-Pantothenate diffusion extracellular to periplasm | (R)-Pantothenate [extracellular space] <=> (R)-Pantothenate [periplasm] | several | - | - | -
Pantothenate sodium symporter, periplasmatic | Sodium [periplasm] + (R)-Pantothenate [periplasm] => Sodium [cytosol] + (R)-Pantothenate [cytosol] | several | - | - | -
Propionate transport via proton symport reversible, periplasmatic | H+ [cytosol] + Propionate [cytosol] <=> H+ [periplasm] + Propionate [periplasm] | several | - | - | -
propionate diffusion extracellular to periplasm | Propionate [extracellular space] <=> Propionate [periplasm] | several | - | - | -
Diphosphate exporter, periplasmatic | Diphosphate [cytosol] => Diphosphate [periplasm] | several | - | - | -
Diphosphate diffusion extracellular to periplasm | Diphosphate [extracellular space] <=> Diphosphate [periplasm] | several | - | - | -
Phenylpropanoate diffusion extracellular to periplasm | Phenylpropanoate [extracellular space] <=> Phenylpropanoate [periplasm] | several | - | - | -
3-phenylpropionate transport via proton symport, reversible, periplasmatic | H+ [periplasm] + Phenylpropanoate [periplasm] <=> H+ [cytosol] + Phenylpropanoate [cytosol] | several | - | - | -
Probenecid Acyl Beta-D-Glucuronide diffusion extracellular to periplasm | Probenecid Acyl Beta-D-Glucuronide [extracellular space] <=> Probenecid Acyl Beta-D-Glucuronide [periplasm] | several | - | - | -
Glucuronate transport in via proton symport Probenecid Acyl Beta-D-Glucuronide, periplasmatic | H+ [periplasm] + Probenecid Acyl Beta-D-Glucuronide [periplasm] => H+ [cytosol] + Probenecid Acyl Beta-D-Glucuronide [cytosol] | several | - | - | -
beta-glucuronidase reaction product export Probenecid, periplasmatic | Probenecid [cytosol] => Probenecid [periplasm] | several | - | - | -
Probenecid diffusion extracellular to periplasm | Probenecid [extracellular space] <=> Probenecid [periplasm] | several | - | - | -
Prontosil Glucuronide diffusion extracellular to periplasm | Prontosil Glucuronide [extracellular space] <=> Prontosil Glucuronide [periplasm] | several | - | - | -
Glucuronate transport in via proton symport Prontosil Glucuronide, periplasmatic | H+ [periplasm] + Prontosil Glucuronide [periplasm] => H+ [cytosol] + Prontosil Glucuronide [cytosol] | several | - | - | -
beta-glucuronidase reaction product export Prontosil, periplasmatic | Prontosil [cytosol] => Prontosil [periplasm] | several | - | - | -
Prontosil diffusion extracellular to periplasm | Prontosil [extracellular space] <=> Prontosil [periplasm] | several | - | - | -
Propranolol Glucuronide diffusion extracellular to periplasm | Propranolol Glucuronide [extracellular space] <=> Propranolol Glucuronide [periplasm] | several | - | - | -
Glucuronate transport in via proton symport Propranolol Glucuronide, periplasmatic | H+ [periplasm] + Propranolol Glucuronide [periplasm] => H+ [cytosol] + Propranolol Glucuronide [cytosol] | several | - | - | -
beta-glucuronidase reaction product export Propranolol, periplasmatic | Propranolol [cytosol] => Propranolol [periplasm] | several | - | - | -
Propranolol diffusion extracellular to periplasm | Propranolol [extracellular space] <=> Propranolol [periplasm] | several | - | - | -
L-proline diffusion extracellular to periplasm | L-proline [extracellular space] <=> L-proline [periplasm] | several | - | - | -
Transport of Proline via Pat4, periplasmatic | L-proline [periplasm] <=> L-proline [cytosol] | several | - | - | -
L-proline transport via ABC system, periplasmatic | ATP [cytosol] + H2O [cytosol] + L-proline [periplasm] => ADP [cytosol] + H+ [cytosol] + phosphate [cytosol] + L-proline [cytosol] | several | - | - | -
L proline transport in via proton symport, periplasmatic | H+ [periplasm] + L-proline [periplasm] => H+ [cytosol] + L-proline [cytosol] | several | - | - | -
Na+/Proline-L Symporter, periplasmatic | Sodium [periplasm] + L-proline [periplasm] => Sodium [cytosol] + L-proline [cytosol] | several | - | - | -
Paroxetine Mii Glucuronide diffusion extracellular to periplasm | Paroxetine Mii Glucuronide [extracellular space] <=> Paroxetine Mii Glucuronide [periplasm] | several | - | - | -
Glucuronate transport in via proton symport Paroxetine Mii Glucuronide, periplasmatic | H+ [periplasm] + Paroxetine Mii Glucuronide [periplasm] => H+ [cytosol] + Paroxetine Mii Glucuronide [cytosol] | several | - | - | -
beta-glucuronidase reaction product export Paroxetine Mii, periplasmatic | Paroxetine Mii [cytosol] => Paroxetine Mii [periplasm] | several | - | - | -
Paroxetine Mii diffusion extracellular to periplasm | Paroxetine Mii [extracellular space] <=> Paroxetine Mii [periplasm] | several | - | - | -
Paroxetine Mi Glucuronide diffusion extracellular to periplasm | Paroxetine Mi Glucuronide [extracellular space] <=> Paroxetine Mi Glucuronide [periplasm] | several | - | - | -
Glucuronate transport in via proton symport Paroxetine Mi Glucuronide, periplasmatic | H+ [periplasm] + Paroxetine Mi Glucuronide [periplasm] => H+ [cytosol] + Paroxetine Mi Glucuronide [cytosol] | several | - | - | -
beta-glucuronidase reaction product export Paroxetine Mi, periplasmatic | Paroxetine Mi [cytosol] => Paroxetine Mi [periplasm] | several | - | - | -
Paroxetine Mi diffusion extracellular to periplasm | Paroxetine Mi [extracellular space] <=> Paroxetine Mi [periplasm] | several | - | - | -
pitavastatin-glucuronide diffusion extracellular to periplasm | pitavastatin-glucuronide [extracellular space] <=> pitavastatin-glucuronide [periplasm] | several | - | - | -
Glucuronate transport in via proton symport pitavastatin-glucuronide, periplasmatic | H+ [periplasm] + pitavastatin-glucuronide [periplasm] => H+ [cytosol] + pitavastatin-glucuronide [cytosol] | several | - | - | -
beta-glucuronidase reaction product export pitavastatin, periplasmatic | pitavastatin [cytosol] => pitavastatin [periplasm] | several | - | - | -
pitavastatin diffusion extracellular to periplasm | pitavastatin [extracellular space] <=> pitavastatin [periplasm] | several | - | - | -
pravastatin glucuronide diffusion extracellular to periplasm | pravastatin glucuronide [extracellular space] <=> pravastatin glucuronide [periplasm] | several | - | - | -
Glucuronate transport in via proton symport pravastatin glucuronide, periplasmatic | H+ [periplasm] + pravastatin glucuronide [periplasm] => H+ [cytosol] + pravastatin glucuronide [cytosol] | several | - | - | -
beta-glucuronidase reaction product export pravastatin, periplasmatic | pravastatin [cytosol] => pravastatin [periplasm] | several | - | - | -
pravastatin diffusion extracellular to periplasm | pravastatin [extracellular space] <=> pravastatin [periplasm] | several | - | - | -
Pyridoxamine diffusion extracellular to periplasm | Pyridoxamine [extracellular space] <=> Pyridoxamine [periplasm] | several | - | - | -
Pyridoxamine transport via ECF transporter, periplasmatic | ATP [cytosol] + H2O [cytosol] + Pyridoxamine [periplasm] => ADP [cytosol] + H+ [cytosol] + phosphate [cytosol] + Pyridoxamine [cytosol] | several | - | - | -
Pyridoxine diffusion extracellular to periplasm | Pyridoxine [extracellular space] <=> Pyridoxine [periplasm] | several | - | - | -
Pyridoxine transport via ECF transporter, periplasmatic | ATP [cytosol] + H2O [cytosol] + Pyridoxine [periplasm] => ADP [cytosol] + H+ [cytosol] + phosphate [cytosol] + Pyridoxine [cytosol] | several | - | - | -
Pyridoxal diffusion extracellular to periplasm | Pyridoxal [extracellular space] <=> Pyridoxal [periplasm] | several | - | - | -
Pyridoxal transport via ECF transporter, periplasmatic | ATP [cytosol] + H2O [cytosol] + Pyridoxal [periplasm] => ADP [cytosol] + H+ [cytosol] + phosphate [cytosol] + Pyridoxal [cytosol] | several | - | - | -
Lactam N-Glucuronide Of R406 diffusion extracellular to periplasm | Lactam N-Glucuronide Of R406 [extracellular space] <=> Lactam N-Glucuronide Of R406 [periplasm] | several | - | - | -
Glucuronate transport in via proton symport Lactam N-Glucuronide Of R406, periplasmatic | H+ [periplasm] + Lactam N-Glucuronide Of R406 [periplasm] => H+ [cytosol] + Lactam N-Glucuronide Of R406 [cytosol] | several | - | - | -
beta-glucuronidase reaction product export R406, periplasmatic | R406 [cytosol] => R406 [periplasm] | several | - | - | -
R406 diffusion extracellular to periplasm | R406 [extracellular space] <=> R406 [periplasm] | several | - | - | -
Glucuronide R529 diffusion extracellular to periplasm | Glucuronide R529 [extracellular space] <=> Glucuronide R529 [periplasm] | several | - | - | -
Glucuronate transport in via proton symport Glucuronide R529, periplasmatic | H+ [periplasm] + Glucuronide R529 [periplasm] => H+ [cytosol] + Glucuronide R529 [cytosol] | several | - | - | -
beta-glucuronidase reaction product export R529, periplasmatic | R529 [cytosol] => R529 [periplasm] | several | - | - | -
R529 diffusion extracellular to periplasm | R529 [extracellular space] <=> R529 [periplasm] | several | - | - | -
R788 (Fostamatinib) diffusion extracellular to periplasm | R788 (Fostamatinib) [extracellular space] <=> R788 (Fostamatinib) [periplasm] | several | - | - | -
regorafenib-N-?î?Ö-glucuronide diffusion extracellular to periplasm | regorafenib-N-ß-glucuronide [extracellular space] <=> regorafenib-N-ß-glucuronide [periplasm] | several | - | - | -
Glucuronate transport in via proton symport regorafenib-glucuronide, periplasmatic | H+ [periplasm] + regorafenib-N-ß-glucuronide [periplasm] => H+ [cytosol] + regorafenib-N-ß-glucuronide [cytosol] | several | - | - | -
beta-glucuronidase reaction product export regorafenib, periplasmatic | Regorafenib [cytosol] => Regorafenib [periplasm] | several | - | - | -
Regorafenib diffusion extracellular to periplasm | Regorafenib [extracellular space] <=> Regorafenib [periplasm] | several | - | - | -
Repaglinide Acyl-Beta-D-Glucuronide diffusion extracellular to periplasm | Repaglinide Acyl-Beta-D-Glucuronide [extracellular space] <=> Repaglinide Acyl-Beta-D-Glucuronide [periplasm] | several | - | - | -
Glucuronate transport in via proton symport Repaglinide Acyl-Beta-D-Glucuronide, periplasmatic | H+ [periplasm] + Repaglinide Acyl-Beta-D-Glucuronide [periplasm] => H+ [cytosol] + Repaglinide Acyl-Beta-D-Glucuronide [cytosol] | several | - | - | -
beta-glucuronidase reaction product export Repaglinide, periplasmatic | Repaglinide [cytosol] => Repaglinide [periplasm] | several | - | - | -
Repaglinide diffusion extracellular to periplasm | Repaglinide [extracellular space] <=> Repaglinide [periplasm] | several | - | - | -
Riboflavin diffusion extracellular to periplasm | Riboflavin [extracellular space] <=> Riboflavin [periplasm] | several | - | - | -
riboflavin transport in via proton symport reversible, periplasmatic | H+ [periplasm] + Riboflavin [periplasm] <=> H+ [cytosol] + Riboflavin [cytosol] | several | - | - | -
D-ribose diffusion extracellular to periplasm | D-ribose [extracellular space] <=> D-ribose [periplasm] | several | - | - | -
D-ribose transport via ABC system, periplasmatic | ATP [cytosol] + H2O [cytosol] + D-ribose [periplasm] => ADP [cytosol] + H+ [cytosol] + phosphate [cytosol] + D-ribose [cytosol] | several | 3.6.3.17 | - | -
D-ribose transport out via ABC system, periplasmatic | ATP [cytosol] + H2O [cytosol] + D-ribose [cytosol] => ADP [cytosol] + H+ [cytosol] + phosphate [cytosol] + D-ribose [periplasm] | several | - | - | -
L-Rhamnose diffusion extracellular to periplasm | L-Rhamnose [extracellular space] <=> L-Rhamnose [periplasm] | several | - | - | -
L-rhamnose transport via proton symport, periplasmatic | H+ [periplasm] + L-Rhamnose [periplasm] <=> H+ [cytosol] + L-Rhamnose [cytosol] | several | - | - | -
SKF 104557 Carbamyl Glucuronide diffusion extracellular to periplasm | SKF 104557 Carbamyl Glucuronide [extracellular space] <=> SKF 104557 Carbamyl Glucuronide [periplasm] | several | - | - | -
Glucuronate transport in via proton symport SKF 104557 Carbamyl Glucuronide, periplasmatic | H+ [periplasm] + SKF 104557 Carbamyl Glucuronide [periplasm] => H+ [cytosol] + SKF 104557 Carbamyl Glucuronide [cytosol] | several | - | - | -
beta-glucuronidase reaction product export SKF 104557  (N-Despropyl Ropinirole), periplasmatic | SKF 104557 (N-Despropyl Ropinirole) [cytosol] => SKF 104557 (N-Despropyl Ropinirole) [periplasm] | several | - | - | -
SKF 104557  (N-Despropyl Ropinirole) diffusion extracellular to periplasm | SKF 104557 (N-Despropyl Ropinirole) [extracellular space] <=> SKF 104557 (N-Despropyl Ropinirole) [periplasm] | several | - | - | -
SKF 96990 Glucuronide diffusion extracellular to periplasm | SKF 96990 Glucuronide [extracellular space] <=> SKF 96990 Glucuronide [periplasm] | several | - | - | -
Glucuronate transport in via proton symport SKF 96990 Glucuronide, periplasmatic | H+ [periplasm] + SKF 96990 Glucuronide [periplasm] => H+ [cytosol] + SKF 96990 Glucuronide [cytosol] | several | - | - | -
beta-glucuronidase reaction product export SKF 96990, periplasmatic | SKF 96990 [cytosol] => SKF 96990 [periplasm] | several | - | - | -
SKF 96990 diffusion extracellular to periplasm | SKF 96990 [extracellular space] <=> SKF 96990 [periplasm] | several | - | - | -
SKF 89124 Glucuronide diffusion extracellular to periplasm | SKF 89124 Glucuronide [extracellular space] <=> SKF 89124 Glucuronide [periplasm] | several | - | - | -
Glucuronate transport in via proton symport SKF 89124 Glucuronide, periplasmatic | H+ [periplasm] + SKF 89124 Glucuronide [periplasm] => H+ [cytosol] + SKF 89124 Glucuronide [cytosol] | several | - | - | -
beta-glucuronidase reaction product export Hydroxy Ropinirole, periplasmatic | Hydroxy Ropinirole [cytosol] => Hydroxy Ropinirole [periplasm] | several | - | - | -
Hydroxy Ropinirole diffusion extracellular to periplasm | Hydroxy Ropinirole [extracellular space] <=> Hydroxy Ropinirole [periplasm] | several | - | - | -
rosuvastatin-glucuronide diffusion extracellular to periplasm | rosuvastatin-glucuronide [extracellular space] <=> rosuvastatin-glucuronide [periplasm] | several | - | - | -
Glucuronate transport in via proton symport rosuvastatin-glucuronide, periplasmatic | H+ [periplasm] + rosuvastatin-glucuronide [periplasm] => H+ [cytosol] + rosuvastatin-glucuronide [cytosol] | several | - | - | -
beta-glucuronidase reaction product export rosuvastatin, periplasmatic | rosuvastatin [cytosol] => rosuvastatin [periplasm] | several | - | - | -
rosuvastatin diffusion extracellular to periplasm | rosuvastatin [extracellular space] <=> rosuvastatin [periplasm] | several | - | - | -
R-6-Hydroxywarfarin Glucuronate diffusion extracellular to periplasm | R-6-Hydroxywarfarin Glucuronate [extracellular space] <=> R-6-Hydroxywarfarin Glucuronate [periplasm] | several | - | - | -
Glucuronate transport in via proton symport R-6-Hydroxywarfarin Glucuronate, periplasmatic | R-6-Hydroxywarfarin Glucuronate [periplasm] + H+ [periplasm] => R-6-Hydroxywarfarin Glucuronate [cytosol] + H+ [cytosol] | several | - | - | -
beta-glucuronidase reaction product export R-6-Hydroxywarfarin, periplasmatic | R-6-Hydroxywarfarin [cytosol] => R-6-Hydroxywarfarin [periplasm] | several | - | - | -
R-6-Hydroxywarfarin diffusion extracellular to periplasm | R-6-Hydroxywarfarin [extracellular space] <=> R-6-Hydroxywarfarin [periplasm] | several | - | - | -
R-7-Hydroxy Warfarin Glucuronate diffusion extracellular to periplasm | R-7-Hydroxy Warfarin Glucuronate [extracellular space] <=> R-7-Hydroxy Warfarin Glucuronate [periplasm] | several | - | - | -
Glucuronate transport in via proton symport R-7-Hydroxy Warfarin Glucuronate, periplasmatic | R-7-Hydroxy Warfarin Glucuronate [periplasm] + H+ [periplasm] => R-7-Hydroxy Warfarin Glucuronate [cytosol] + H+ [cytosol] | several | - | - | -
beta-glucuronidase reaction product export R-7-Hydroxywarfarin, periplasmatic | R-7-Hydroxywarfarin [cytosol] => R-7-Hydroxywarfarin [periplasm] | several | - | - | -
R-7-Hydroxywarfarin diffusion extracellular to periplasm | R-7-Hydroxywarfarin [extracellular space] <=> R-7-Hydroxywarfarin [periplasm] | several | - | - | -
R-8-Hydroxywarfarin Glucuronate diffusion extracellular to periplasm | R-8-Hydroxywarfarin Glucuronate [extracellular space] <=> R-8-Hydroxywarfarin Glucuronate [periplasm] | several | - | - | -
Glucuronate transport in via proton symport R-8-Hydroxywarfarin Glucuronate, periplasmatic | R-8-Hydroxywarfarin Glucuronate [periplasm] + H+ [periplasm] => R-8-Hydroxywarfarin Glucuronate [cytosol] + H+ [cytosol] | several | - | - | -
beta-glucuronidase reaction product export R-8-Hydroxywarfarin, periplasmatic | R-8-Hydroxywarfarin [cytosol] => R-8-Hydroxywarfarin [periplasm] | several | - | - | -
R-8-Hydroxywarfarin diffusion extracellular to periplasm | R-8-Hydroxywarfarin [extracellular space] <=> R-8-Hydroxywarfarin [periplasm] | several | - | - | -
Salicin diffusion extracellular to periplasm | Salicin [extracellular space] <=> Salicin [periplasm] | several | - | - | -
salicin transport via PEP:Pyr PTS, periplasmatic | Phosphoenolpyruvate [cytosol] + Salicin [periplasm] => Pyruvate [cytosol] + Salicin 6-phosphate [cytosol] | several | - | - | -
D-glucitol diffusion extracellular to periplasm | D-glucitol [extracellular space] <=> D-glucitol [periplasm] | several | - | - | -
D sorbitol transport via PEPPyr PTS, periplasmatic | Phosphoenolpyruvate [cytosol] + D-glucitol [periplasm] => Pyruvate [cytosol] + D-Sorbitol 6-phosphate [cytosol] | several | - | - | -
beta-glucuronidase reaction product export Sb-611855 (Intermediate Of M3), periplasmatic | Sb-611855 (Intermediate Of M3) [cytosol] => Sb-611855 (Intermediate Of M3) [periplasm] | several | - | - | -
Sb-611855 (Intermediate Of M3) diffusion extracellular to periplasm | Sb-611855 (Intermediate Of M3) [extracellular space] <=> Sb-611855 (Intermediate Of M3) [periplasm] | several | - | - | -
beta-glucuronidase reaction product export Sb_Y (Intermediate Of M4), periplasmatic | Sb_Y (Intermediate Of M4) [cytosol] => Sb_Y (Intermediate Of M4) [periplasm] | several | - | - | -
Sb_Y (Intermediate Of M4) diffusion extracellular to periplasm | Sb_Y (Intermediate Of M4) [extracellular space] <=> Sb_Y (Intermediate Of M4) [periplasm] | several | - | - | -
SCH 488128 diffusion extracellular to periplasm | SCH 488128 [extracellular space] <=> SCH 488128 [periplasm] | several | - | - | -
Glucuronate transport in via proton symport SCH 488128, periplasmatic | H+ [periplasm] + SCH 488128 [periplasm] => H+ [cytosol] + SCH 488128 [cytosol] | several | - | - | -
SCH 57871 Glucuronide diffusion extracellular to periplasm | SCH 57871 Glucuronide [extracellular space] <=> SCH 57871 Glucuronide [periplasm] | several | - | - | -

Subsystem: Transport, periplasmatic